Membrane Lipid Metabolism in Olsenella profusa F0195
Subsystem of EMBL GEMs Olsenella profusa F0195, a genome-scale metabolic model of Olsenella profusa F0195. It holds 47 reactions and 8 genes.
The model file names no subsystems; reactions are grouped by the subsystem or pathway that their identifiers have in BiGG, VMH, KEGG or MetaCyc, so a group may be only a fragment of its pathway.

1. Acyl-CoA dehydrogenase (hexanoyl-CoA) (ACOAD2f), EC 1.3.99.3
   FAD + Hexanoyl-CoA (n-C6:0CoA) <=> FADH2 + Trans-Hex-2-enoyl-CoA  (cytosol)

2. 3-hydroxyacyl-CoA dehydratase (3-hydroxyhexanoyl-CoA) (ECOAH2), EC 4.2.1.74
   (S)-3-Hydroxyhexanoyl-CoA <=> H2O + Trans-Hex-2-enoyl-CoA  (cytosol)
   Genes: WP_021726478.1

3. Acyl-CoA dehydrogenase (octanoyl-CoA) (ACOAD3f), EC 1.3.99.3
   FAD + Octanoyl-CoA (n-C8:0CoA) <=> FADH2 + Trans-Oct-2-enoyl-CoA  (cytosol)

4. 3-hydroxyacyl-CoA dehydratase (3-hydroxyoctanoyl-CoA) (ECOAH3), EC 4.2.1.74
   (S)-3-Hydroxyoctanoyl-CoA <=> H2O + Trans-Oct-2-enoyl-CoA  (cytosol)
   Genes: WP_021726478.1

5. Acyl-CoA dehydrogenase (decanoyl-CoA) (ACOAD4f), EC 1.3.99.3
   Decanoyl-CoA (n-C10:0CoA) + FAD <=> Trans-Dec-2-enoyl-CoA + FADH2  (cytosol)

6. 3-hydroxyacyl-CoA dehydratase (3-hydroxydecanoyl-CoA) (ECOAH4), EC 4.2.1.74
   (S)-3-Hydroxydecanoyl-CoA <=> Trans-Dec-2-enoyl-CoA + H2O  (cytosol)
   Genes: WP_021726478.1

7. Acyl-CoA dehydrogenase (dodecanoyl-CoA) (ACOAD5f), EC 1.3.99.3
   Dodecanoyl-CoA (n-C12:0CoA) + FAD => Trans-Dodec-2-enoyl-CoA + FADH2  (cytosol)

8. 3-hydroxyacyl-CoA dehydratase (3-hydroxydodecanoyl-CoA) (ECOAH5), EC 4.2.1.74
   (S)-3-Hydroxydodecanoyl-CoA <=> Trans-Dodec-2-enoyl-CoA + H2O  (cytosol)
   Genes: WP_021726478.1

9. Acyl-CoA dehydrogenase (tetradecanoyl-CoA) (ACOAD6f), EC 1.3.99.3
   FAD + Tetradecanoyl-CoA (n-C14:0CoA) <=> FADH2 + Trans-Tetradec-2-enoyl-CoA  (cytosol)

10. 3-cis-2-trans-enoyl-CoA isomerase (CTECOAI6), EC 5.3.3.8
   Tetradecenoyl-CoA (n-C14:1CoA) <=> Trans-Tetradec-2-enoyl-CoA  (cytosol)
   Genes: WP_021726478.1

11. 3-hydroxyacyl-CoA dehydratase (3-hydroxytetradecanoyl-CoA) (ECOAH6), EC 4.2.1.74
   (S)-3-Hydroxytetradecanoyl-CoA <=> H2O + Trans-Tetradec-2-enoyl-CoA  (cytosol)
   Genes: WP_021726478.1

12. 3-cis-2-trans-enoyl-CoA isomerase (CTECOAI7), EC 5.3.3.8
   Hexadecenoyl-CoA (n-C16:1CoA) <=> Trans-Hexadec-2-enoyl-CoA  (cytosol)
   Genes: WP_021726478.1

13. Acyl-CoA dehydrogenase (hexadecanoyl-CoA) (ACOAD7f), EC 1.3.99.3
   FAD + Palmitoyl-CoA (n-C16:0CoA) <=> FADH2 + Trans-Hexadec-2-enoyl-CoA  (cytosol)

14. 3-hydroxyacyl-CoA dehydratase (3-hydroxyhexadecanoyl-CoA) (ECOAH7), EC 4.2.1.74
   (S)-3-Hydroxyhexadecanoyl-CoA <=> H2O + Trans-Hexadec-2-enoyl-CoA  (cytosol)
   Genes: WP_021726478.1

15. 3-cis-2-trans-enoyl-CoA isomerase (CTECOAI8), EC 5.3.3.8
   Octadecenoyl-CoA (n-C18:1CoA) <=> Trans-Octadec-2-enoyl-CoA  (cytosol)
   Genes: WP_021726478.1

16. 3-hydroxyacyl-CoA dehydratase (3-hydroxyoctadecanoyl-CoA) (ECOAH8), EC 4.2.1.134
   (S)-3-Hydroxyoctadecanoyl-CoA <=> H2O + Trans-Octadec-2-enoyl-CoA  (cytosol)
   Genes: WP_021726478.1

17. Acetyl-CoA C-acyltransferase (butanoyl-CoA) (r) (ACACT2r), EC 2.3.1.9
   Acetyl-CoA + Butanoyl-CoA <=> 3-Oxohexanoyl-CoA + CoA  (cytosol)

18. 3-hydroxyacyl-CoA dehydrogenase (3-oxohexanoyl-CoA) (HACD2), EC 1.1.1.35
   3-Oxohexanoyl-CoA + H+ + NADH <=> (S)-3-Hydroxyhexanoyl-CoA + NAD+  (cytosol)
   Genes: WP_021726478.1

19. 3-hydroxyacyl-CoA dehydrogenase (3-oxohexanoyl-CoA) (HACD2i), EC 1.1.1.35
   (S)-3-Hydroxyhexanoyl-CoA + NAD+ => 3-Oxohexanoyl-CoA + H+ + NADH  (cytosol)
   Genes: WP_021726478.1

20. Acetyl-CoA C-acyltransferase (hexanoyl-CoA) (r) (ACACT3r), EC 2.3.1.9
   Acetyl-CoA + Hexanoyl-CoA (n-C6:0CoA) <=> 3-Oxooctanoyl-CoA + CoA  (cytosol)

21. 3-hydroxyacyl-CoA dehydrogenase (3-oxooctanoyl-CoA) (HACD3), EC 1.1.1.35
   3-Oxooctanoyl-CoA + H+ + NADH <=> (S)-3-Hydroxyoctanoyl-CoA + NAD+  (cytosol)
   Genes: WP_021726478.1

22. 3-hydroxyacyl-CoA dehydrogenase (3-oxooctanoyl-CoA) (HACD3i), EC 1.1.1.35
   (S)-3-Hydroxyoctanoyl-CoA + NAD+ => 3-Oxooctanoyl-CoA + H+ + NADH  (cytosol)
   Genes: WP_021726478.1

23. Acetyl-CoA C-acyltransferase (octanoyl-CoA) (r) (ACACT4r), EC 2.3.1.9
   Acetyl-CoA + Octanoyl-CoA (n-C8:0CoA) <=> 3-Oxodecanoyl-CoA + CoA  (cytosol)

24. 3-hydroxyacyl-CoA dehydrogenase (3-oxodecanoyl-CoA) (HACD4), EC 1.1.1.35
   3-Oxodecanoyl-CoA + H+ + NADH <=> (S)-3-Hydroxydecanoyl-CoA + NAD+  (cytosol)
   Genes: WP_021726478.1

25. 3-hydroxyacyl-CoA dehydrogenase (3-oxodecanoyl-CoA) (HACD4i), EC 1.1.1.35
   (S)-3-Hydroxydecanoyl-CoA + NAD+ => 3-Oxodecanoyl-CoA + H+ + NADH  (cytosol)
   Genes: WP_021726478.1

26. Acetyl-CoA C-acyltransferase (dodecanoyl-CoA) (r) (ACACT6r), EC 2.3.1.9
   Acetyl-CoA + Dodecanoyl-CoA (n-C12:0CoA) <=> 3-Oxotetradecanoyl-CoA + CoA  (cytosol)

27. 3-hydroxyacyl-CoA dehydrogenase (3-oxotetradecanoyl-CoA) (HACD6), EC 1.1.1.35
   3-Oxotetradecanoyl-CoA + H+ + NADH <=> (S)-3-Hydroxytetradecanoyl-CoA + NAD+  (cytosol)
   Genes: WP_021726478.1

28. 3-hydroxyacyl-CoA dehydrogenase (3-oxotetradecanoyl-CoA) (HACD6i), EC 1.1.1.35
   (S)-3-Hydroxytetradecanoyl-CoA + NAD+ => 3-Oxotetradecanoyl-CoA + H+ + NADH  (cytosol)
   Genes: WP_021726478.1

29. Acetyl-CoA C-acyltransferase (tetradecanoyl-CoA) (r) (ACACT7r), EC 2.3.1.9
   Acetyl-CoA + Tetradecanoyl-CoA (n-C14:0CoA) <=> 3-Oxohexadecanoyl-CoA + CoA  (cytosol)

30. 3-hydroxyacyl-CoA dehydrogenase (3-oxohexadecanoyl-CoA) (HACD7), EC 1.1.1.35
   3-Oxohexadecanoyl-CoA + H+ + NADH <=> (S)-3-Hydroxyhexadecanoyl-CoA + NAD+  (cytosol)
   Genes: WP_021726478.1

31. 3-hydroxyacyl-CoA dehydrogenase (3-oxohexadecanoyl-CoA) (HACD7i), EC 1.1.1.35
   (S)-3-Hydroxyhexadecanoyl-CoA + NAD+ => 3-Oxohexadecanoyl-CoA + H+ + NADH  (cytosol)
   Genes: WP_021726478.1

32. Acetyl-CoA acyltransferase (hexadecanoyl-CoA), (r) (ACACT8r)
   3-Oxooctadecanoyl-CoA + CoA <=> Acetyl-CoA + Palmitoyl-CoA (n-C16:0CoA)  (cytosol)

33. Acetyl-CoA carboxylase (ACCOAC), EC 6.4.1.2
   Acetyl-CoA + ATP + Bicarbonate => ADP + H+ + Malonyl-CoA + Phosphate  (cytosol)
   Genes: WP_021726669.1 and WP_021726721.1 and WP_021726725.1

34. Malonyl-CoA-ACP transacylase (MCOATA), EC 2.3.1.86
   Acyl carrier protein + Malonyl-CoA <=> CoA + Malonyl-[acyl-carrier protein]  (cytosol)
   Genes: WP_021726639.1

35. Beta-ketoacyl-ACP synthase (KAS14), EC 2.3.1.86
   Acetyl-ACP + H+ + Malonyl-[acyl-carrier protein] => Acyl carrier protein + Acetoacetyl-ACP + CO2  (cytosol)
   Genes: WP_021726690.1 or WP_021726767.1

36. Acetyl-CoA ACP transacylase (ACOATA), EC 2.3.1.86
   Acyl carrier protein + Acetyl-CoA <=> Acetyl-ACP + CoA  (cytosol)
   Genes: WP_021726690.1 or WP_021726767.1

37. Beta-ketoacyl-ACP synthase (2) (KAS15), EC 2.3.1.180
   Acetyl-CoA + H+ + Malonyl-[acyl-carrier protein] => Acetoacetyl-ACP + CO2 + CoA  (cytosol)
   Genes: WP_021726690.1 or WP_021726767.1

38. Malonyl-ACP decarboxylase (MACPD), EC 4.1.1.87
   H+ + Malonyl-[acyl-carrier protein] => Acetyl-ACP + CO2  (cytosol)
   Genes: WP_021726690.1 or WP_021726767.1

39. CDP-Diacylglycerol pyrophostatase (Ecoli) (CDAPPA_EC)
   H2O + 0.02 CDPdiacylglycerol (E coli) => CMP + 2 H+ + 0.02 Phosphatidate (E.coli)  (cytosol)

40. CDP-Diacylglycerol synthetase (Ecoli) (DASYN_EC)
   CTP + H+ + 0.02 Phosphatidate (E.coli) <=> Diphosphate + 0.02 CDPdiacylglycerol (E coli)  (cytosol)
   Genes: WP_021724914.1

41. 3-hydroxyacyl-CoA dehydratase (3-hydroxybutanoyl-CoA) (ECOAH1), EC 4.2.1.55
   (S)-3-Hydroxybutanoyl-CoA <=> Crotonoyl-CoA + H2O  (cytosol)
   Genes: WP_021726478.1

42. 3-hydroxyacyl-CoA dehydrogenase (acetoacetyl-CoA) (HACD1), EC 1.1.1.35
   Acetoacetyl-CoA + H+ + NADH <=> (S)-3-Hydroxybutanoyl-CoA + NAD+  (cytosol)
   Genes: WP_021726478.1

43. 3-hydroxyacyl-CoA dehydrogenase (acetoacetyl-CoA) (HACD1i), EC 1.1.1.35
   (S)-3-Hydroxybutanoyl-CoA + NAD+ => Acetoacetyl-CoA + H+ + NADH  (cytosol)
   Genes: WP_021726478.1

44. 3-hydroxyacyl-CoA dehydrogenase (3-oxododecanoyl-CoA) (HACD5), EC 1.1.1.35
   3-Oxododecanoyl-CoA + H+ + NADH <=> (S)-3-Hydroxydodecanoyl-CoA + NAD+  (cytosol)
   Genes: WP_021726478.1

45. 3-hydroxyacyl-CoA dehydrogenase (3-oxododecanoyl-CoA) (HACD5i), EC 1.1.1.35
   (S)-3-Hydroxydodecanoyl-CoA + NAD+ => 3-Oxododecanoyl-CoA + H+ + NADH  (cytosol)
   Genes: WP_021726478.1

46. 3-hydroxyacyl-CoA dehydrogenase (3-oxooctadecanoyl-CoA), peroxisomal (HACD8), EC 1.1.1.35
   3-Oxooctadecanoyl-CoA + H+ + NADH <=> (S)-3-Hydroxyoctadecanoyl-CoA + NAD+  (cytosol)
   Genes: WP_021726478.1

47. 3-hydroxyacyl-CoA dehydrogenase (3-oxooctadecanoyl-CoA) (HACD8i), EC 1.1.1.35
   (S)-3-Hydroxyoctadecanoyl-CoA + NAD+ => 3-Oxooctadecanoyl-CoA + H+ + NADH  (cytosol)
   Genes: WP_021726478.1